6-hydroxymethyl-dihydropterin diphosphate biosynthesis III (Chlamydia) in an organism or community that the file does not name
Subsystem of output_orthofinder_from_HS (PaulineGHG/aucomana), a genome-scale metabolic model of an organism or community that the file does not name. It holds 3 reactions and 3 genes.

1. GTP cyclohydrolase II (GTP-CYCLOHYDRO-II-RXN)
   3 H2O + GTP → 2 H+ + diphosphate + 2,5-diamino-6-(5-phospho-D-ribosylamino)pyrimidin-4(3H)-one + formate  (cytosol)
   Genes: LF82_1877

2. dihydroneopterin aldolase (H2NEOPTERINALDOL-RXN)
   D-erythro-7,8-dihydroneopterin → 6-(hydroxymethyl)-7,8-dihydropterin + glycolaldehyde  (cytosol)
   Genes: LF82_0722

3. 2-amino-4-hydroxy-6- hydroxymethyldihydropteridine pyrophosphokinase (H2PTERIDINEPYROPHOSPHOKIN-RXN)
   6-(hydroxymethyl)-7,8-dihydropterin + ATP → H+ + (7,8-dihydropterin-6-yl)methyl diphosphate + AMP  (cytosol)
   Genes: LF82_0726

Genes: LF82_1877, LF82_0722, LF82_0726